KBase model GCF_001698145.1: genome-scale metabolic model of Leuconostoc lactis

The model has 930 reactions, 876 metabolites and 541 genes. Metabolites by compartment: cytosol 786, extracellular space 90.
The model file names no subsystems; reactions are grouped by the subsystem or pathway that their identifiers have in BiGG, VMH, KEGG or MetaCyc, so a group may be only a fragment of its pathway.

Subsystems (reactions, genes):
- Reactions with no subsystem: 215, 166
- Exchange and demand reactions: 91, 0
- Transport: 51, 41
- Pyrimidine metabolism: 48, 32
- Glycerophospholipid metabolism: 44, 9
- Purine metabolism: 39, 35
- Transport, Inner Membrane: 36, 50
- Glycolysis / Gluconeogenesis: 19, 21
- Phenylalanine, tyrosine and tryptophan biosynthesis: 18, 14
- Fatty acid biosynthesis: 18, 9
- Porphyrin and chlorophyll metabolism: 17, 1
- Cysteine and methionine metabolism: 14, 8
- Arginine and proline metabolism: 14, 10
- Ubiquinone and other terpenoid-quinone biosynthesis: 14, 13
- Folate biosynthesis: 13, 10
- Glycine, serine and threonine metabolism: 13, 12
- Pantothenate and CoA biosynthesis: 11, 7
- Pentose phosphate pathway: 11, 12
- Galactose metabolism: 11, 9
- Histidine metabolism: 10, 10
- Nicotinate and nicotinamide metabolism: 10, 7
- Terpenoid backbone biosynthesis: 9, 7
- Riboflavin metabolism: 9, 5
- Alanine, aspartate and glutamate metabolism: 9, 13
- Amino sugar and nucleotide sugar metabolism: 9, 8
- Peptidoglycan biosynthesis: 7, 4
- Starch and sucrose metabolism: 7, 6
- Oxidative Phosphorylation: 7, 7
- Pentose and glucuronate interconversions: 7, 7
- Lysine biosynthesis: 7, 3
- Thiamine metabolism: 7, 5
- Pyruvate metabolism: 7, 9
- Inorganic Ion Transport and Metabolism: 7, 14
- One carbon pool by folate: 7, 4
- Alternate Carbon Metabolism: 6, 4
- Streptomycin biosynthesis: 5, 5
- Valine, leucine and isoleucine degradation: 5, 1
- Glutathione metabolism: 4, 4
- Vitamin B6 metabolism: 4, 5
- Phenylalanine metabolism: 3, 3
- Fructose and mannose metabolism: 3, 3
- Glyoxylate and dicarboxylate metabolism: 3, 2
- Carbon fixation in photosynthetic organisms: 3, 3
- superpathway of chorismate metabolism: 3, 1
- D-Glutamine and D-glutamate metabolism: 3, 3
- D-Alanine metabolism: 3, 2
- Cofactor and Prosthetic Group Biosynthesis: 3, 0
- Taurine and hypotaurine metabolism: 2, 3
- Inositol phosphate metabolism: 2, 1
- Propanoate metabolism: 2, 3
- Transport, extracellular: 2, 1
- Fatty acid synthesis: 2, 0
- beta-Alanine metabolism: 2, 0
- Ascorbate and aldarate metabolism: 2, 0
- Valine, leucine, and isoleucine metabolism: 2, 0
- Valine, leucine and isoleucine biosynthesis: 2, 0
- S-adenosyl-L-methionine cycle I: 1, 1
- (aminomethyl)phosphonate degradation: 1, 1
- spermine and spermidine degradation I: 1, 1
- Transport, Vacuolar: 1, 0
- Purine and Pyrimidine Biosynthesis: 1, 2
- Transport, Outer Membrane Porin: 1, 1
- glycerol degradation I: 1, 1
- Teichoic acid biosynthesis: 1, 1
- superpathway of phospholipid biosynthesis I (bacteria): 1, 2
- Peptidoglycan Metabolism: 1, 1
- Aminobenzoate degradation: 1, 1
- Synthesis and degradation of ketone bodies: 1, 1
- 1,3-propanediol biosynthesis (engineered): 1, 1
- Lipoic acid metabolism: 1, 1
- Lysine degradation: 1, 0
- Methane metabolism: 1, 1
- Nitrogen metabolism: 1, 1
- rubber biosynthesis: 1, 1
- Butanoate metabolism: 1, 1
- heterolactic fermentation: 1, 1
- ATP biosynthesis: 1, 5
- Carbohydrates and related molecules: 1, 1
- superpathway of methylglyoxal degradation: 1, 4
- aerobic respiration I (cytochrome c): 1, 3
- acetoin degradation: 1, 3
- ophiobolin F biosynthesis: 1, 1
- Quinone Biosynthesis: 1, 1
- Methionine and cysteine metabolism: 1, 1
- Glycerolipid metabolism: 1, 2
- Channel-type facilitator: 1, 2
- Styrene degradation: 1, 1
- Nucleotide Metabolism: 1, 1
- superpathway of histidine, purine, and pyrimidine biosynthesis: 1, 2
- Tryptophan metabolism: 1, 1
- pentose phosphate pathway (oxidative branch) I: 1, 1
- Benzoate degradation: 1, 1
- Toluene degradation: 1, 0
- Fatty Acid Metabolism: 1, 0
- L-lysine biosynthesis I: 1, 0
- Threonine and Lysine Metabolism: 1, 0
- superpathway of branched chain amino acid biosynthesis: 1, 0
- enterobacterial common antigen biosynthesis: 1, 0
- NAD de novo biosynthesis IV (anaerobic): 1, 0
- Citric Acid Cycle: 1, 0
- Citrate cycle (TCA cycle): 1, 0
- poly(ribitol phosphate) wall teichoic acid biosynthesis I (B. subtilis): 1, 0
- L-isoleucine degradation I: 1, 0
- Fatty Acid Degradation: 1, 0

Biomass reaction GramPositiveBiomass auto biomass: 41.2914 ATP + 0.00793966 NAD + 0.00793966 NADP + 0.00793966 CoA + 0.00793966 FAD + 0.00793966 Pyridoxal phosphate + 0.00793966 S-Adenosyl-L-methionine + 0.261005 L-Glutamate + 0.00793966 Heme + 0.00793966 Mn2+ + 0.409331 Glycine + 0.00793966 Zn2+ + 0.267561 L-Alanine + 0.0424026 GTP + 0.323695 L-Lysine + 0.148326 L-Aspartate + 0.00793966 GSH + 0.00793966 Sulfate + 0.193398 L-Arginine + 0.0261242 CTP + 0.261005 L-Glutamine + 0.216753 L-Serine + 0.00793966 TPP + 0.00793966 Cu2+ + 0.113498 L-Methionine + 0.0282247 UTP + 0.00793966 Ca2+ + 0.0544956 L-Tryptophan + 0.176189 L-Phenylalanine + 41.257 H+ + 0.11104 L-Tyrosine + 0.056954 L-Cysteine + 0.00793966 Tetrahydrofolate + 0.00793966 Cl- + 0.34746 L-Leucine + 0.015292 dATP + 0.00793966 Putrescine + 0.0819482 L-Histidine + 0.161028 L-Proline + 0.148326 L-Asparagine + 0.00793966 Co2+ + 0.307716 L-Valine + 0.186842 L-Threonine + 0.00793966 Calomide + 0.00793966 10-Formyltetrahydrofolate + 0.00793966 K+ + 0.00793966 Riboflavin + 0.0115833 dGTP + 0.00793966 Mg + 0.00793966 Spermidine + 0.270429 L-Isoleucine + 0.00793966 5-Methyltetrahydrofolate + 0.0115833 dCTP + 0.015292 TTP + 0.00793966 Siroheme + 0.00180606 Bactoprenyl diphosphate + 0.00793966 Fe2+ + 0.00793966 fe3 + 0.00180606 tcam + 0.00793966 ACP + 0.00793966 2-Demethylmenaquinone 8 + 0.00793966 Menaquinone 8 + 0.00858713 phosphatidylethanolamine dioctadecanoyl + 0.00858713 Phosphatidylglycerol dioctadecanoyl + 0.00793966 Ubiquinone-8 + 0.00180606 Peptidoglycan polymer (n subunits) + 0.00180606 glycerol teichoic acid (n=45), linked, unsubstituted + 0.00180606 glycerol teichoic acid (n=45), linked, D-ala substituted + 0.00180606 glycerol teichoic acid (n=45), linked, glucose substituted + 0.00858713 Diisoheptadecanoylphosphatidylethanolamine + 0.00858713 Dianteisoheptadecanoylphosphatidylethanolamine + 0.00858713 Diisoheptadecanoylphosphatidylglycerol + 0.00858713 Dianteisoheptadecanoylphosphatidylglycerol + 0.00180606 Stearoyllipoteichoic acid (n=24), linked, unsubstituted + 0.00180606 Isoheptadecanoyllipoteichoic acid (n=24), linked, unsubstituted + 0.00180606 Anteisoheptadecanoyllipoteichoic acid (n=24), linked, unsubstituted + 0.00180606 Stearoyllipoteichoic acid (n=24), linked, glucose substituted + 0.00180606 Isoheptadecanoyllipoteichoic acid (n=24), linked, glucose substituted + 0.00180606 Anteisoheptadecanoyllipoteichoic acid (n=24), linked, glucose substituted + 0.00180606 Stearoyllipoteichoic acid (n=24), linked, N-acetyl-D-glucosamine + 0.00180606 Isoheptadecanoyllipoteichoic acid (n=24), linked, N-acetyl-D-glucosamine + 0.00180606 Anteisoheptadecanoyllipoteichoic acid (n=24), linked, N-acetyl-D-glucosamine + 0.00180606 Stearoyllipoteichoic acid (n=24), linked, D-alanine substituted + 0.00180606 Isoheptadecanoyllipoteichoic acid (n=24), linked, D-alanine substituted + 0.00180606 Anteisoheptadecanoyllipoteichoic acid (n=24), linked, D-alanine substituted + 0.00858713 Stearoylcardiolipin (B. subtilis) + 0.00858713 Isoheptadecanoylcardiolipin (B. subtilis) + 0.00858713 Anteisoheptadecanoylcardiolipin (B. subtilis) + Protein biosynthesis + DNA replication + RNA transcription => 45.354 H2O + 41.257 ADP + 41.2491 Phosphate + 0.184897 PPi + 0.00793966 Dimethylbenzimidazole + 0.00793966 Cobinamide + Biomass + 0.00793966 apo-ACP + 0.00722423 Peptidoglycan polymer (n-1 subunits)